RNA degradation - Xanthomonas oryzae pv. oryzae PXO99A
KEGG pathway xop03018
Organism: Xanthomonas oryzae pv. oryzae PXO99A (Prokaryotes > Bacteria > other Gammaproteobacteria > Xanthomonas)
The steps and any description are KEGG's general ones. This genome's genes are matched to them by orthology.
Class: Genetic Information Processing > Folding, sorting and degradation

Genes
- PXO_04012: pyrophosphatase [K08311; EC 3.6.1.-]
- PXO_01517: ribonuclease E [K08300; EC 3.1.26.12]
- rhlB (PXO_03716): ATP-dependent RNA helicase RhlB [K03732; EC 5.6.2.7]
- eno (PXO_00171): phosphopyruvate hydratase [K01689; EC 4.2.1.11]
- PXO_01307: polyribonucleotide nucleotidyltransferase [K00962; EC 2.7.7.8]
- PXO_03147: ATP-dependent RNA helicase [K11927; EC 5.6.2.7]
- PXO_03359: ATP-dependent RNA helicase [K11927; EC 5.6.2.7]
- rnr (PXO_01238): ribonuclease R [K12573; EC 3.1.13.1]
- PXO_04825: ATP-dependent RNA helicase [K05592; EC 5.6.2.7]
- recQ (PXO_01576): ATP-dependent DNA helicase RecQ [K03654; EC 5.6.2.4]
- PXO_03719: transcription termination factor Rho [K03628]
- dnaK (PXO_01185): chaperone protein DnaK [K04043]
- groL (PXO_03703): chaperonin GroL [K04077; EC 5.6.1.7]
- PXO_00155: RNA chaperone Hfq [K03666]
- ppk (PXO_02495): polyphosphate kinase [K00937; EC 2.7.4.1]
- PXO_04552: transcriptional regulator [K22468; EC 2.7.4.34]
- PXO_05829: poly(A) polymerase (PAP) (Plasmid copy number protein) [K00970; EC 2.7.7.19]
